A KEGG organism pathway
Organism: Acidovorax sp. DW039 (Prokaryotes > Bacteria > Betaproteobacteria > Acidovorax)
Genes are placed on KEGG's reference pathway by orthology. The organism may not use every step.

Reaction sequence 1
Step 1: Sulfate => Adenylyl sulfate. ATP + Sulfate <=> Diphosphate + Adenylyl sulfate (R00529, EC 2.7.7.4). Catalysed by sulfate adenylyltransferase subunit 1: ACDW_23180; sulfate adenylyltransferase subunit 2: cysD (ACDW_23190).
Step 2: Adenylyl sulfate => 3'-Phosphoadenylyl sulfate. ATP + Adenylyl sulfate <=> ADP + 3'-Phosphoadenylyl sulfate (R00509, EC 2.7.1.25). Catalysed by adenylylsulfate kinase: cysC (ACDW_20490), cysC (ACDW_41540).
Step 3: 3'-Phosphoadenylyl sulfate => Sulfite. Thioredoxin + 3'-Phosphoadenylyl sulfate <=> Thioredoxin disulfide + Sulfite + Adenosine 3',5'-bisphosphate (R02021, EC 1.8.4.8). Catalysed by phosphoadenosine phosphosulfate reductase: ACDW_23200.
Step 4: Sulfite => Hydrogen sulfide. Hydrogen sulfide + 3 NADP+ + 3 H2O <=> Sulfite + 3 NADPH + 3 H+ (R00858, EC 1.8.1.2). Catalysed by sulfite reductase (NADPH) flavoprotein alpha-component: ACDW_45680; sulfite reductase (NADPH) hemoprotein beta-component: ACDW_23220.

Further reactions
Hydrogen sulfide => L-Cysteine. O-Acetyl-L-serine + Hydrogen sulfide <=> L-Cysteine + Acetate (R00897, EC 2.5.1.47). Catalysed by cysteine synthase: cysK (ACDW_08020), ACDW_32420.

Name of this pathway: Sulfur cycle - Acidovorax sp. DW039
KEGG pathway aciq01320
Class: Pathway map

Modules complete in this genome
Cysteine biosynthesis, serine => cysteine (M00021)
Assimilatory sulfate reduction, sulfate => H2S (M00176)
